One subsystem of Stanieria-Cyanosphaera (paromita98/RECONSTRUCTION-OF-GENOME-SCALE-METABOLIC-MODEL), a genome-scale metabolic model of Stanieria cyanosphaera: 20 reactions and 4 genes.

1. acetyl-CoA:phosphate acetyltransferase, EC 2.3.1.8
   Phosphate + Acetyl-CoA ⇌ CoA + Acetylphosphate  (cytosol)
   KEGG R00230; MetaNetX MNXR103319

2. ATP:acetate phosphotransferase, EC 2.7.2.1
   ATP + Acetate ⇌ ADP + Acetylphosphate  (cytosol)
   Genes: NC_019748_1_1037793_1036588
   KEGG R00315; MetaNetX MNXR95269

3. Ethanol:NAD+ oxidoreductase, EC 1.1.1.1
   NAD + Ethanol ⇌ H+ + NADH + Acetaldehyde  (cytosol)
   Genes: NC_019748_1_3754520_3757081 or NC_019748_1_3991164_3990058
   KEGG R00754; MetaNetX MNXR95725

4. Glycerol:NAD+ oxidoreductase, EC 1.1.1.1
   NAD + Glycerol ⇌ H+ + NADH + D-Glyceraldehyde  (cytosol)
   Genes: NC_019748_1_3754520_3757081 or NC_019748_1_3991164_3990058 or NC_019748_1_95174_94347
   KEGG R01036; MetaNetX MNXR95709

5. Retinol:NAD+ oxidoreductase, EC 1.1.1.1
   NAD + Retinol ⇌ H+ + NADH + Retinal  (cytosol)
   Genes: NC_019748_1_3754520_3757081 or NC_019748_1_3991164_3990058
   KEGG R02124; MetaNetX MNXR103439

6. Propane-1,3-diol:NAD+ 1-oxidoreductase, EC 1.1.1.1
   H+ + NADH + Propanal ⇌ NAD + Optal  (cytosol)
   Genes: NC_019748_1_3754520_3757081 or NC_019748_1_3991164_3990058
   KEGG R02377; MetaNetX MNXR95727

7. Phenylethylalcohol:NAD+ oxidoreductase, EC 1.1.1.1
   NAD + 2-phenylethanol ⇌ H+ + NADH + alpha-Tolualdehyde  (cytosol)
   Genes: NC_019748_1_3754520_3757081 or NC_019748_1_3991164_3990058
   KEGG R02611; MetaNetX MNXR95722

8. 4-Hydroxyphenylethanol:NAD+ oxidoreductase, EC 1.1.1.1
   NAD + Tyrosol ⇌ H+ + NADH + 4-Hydroxyphenylacetaldehyde  (cytosol)
   Genes: NC_019748_1_3754520_3757081 or NC_019748_1_3991164_3990058
   KEGG R04304; MetaNetX MNXR108795

9. rxn03282, EC 1.1.1.1
   NAD + 5beta-Cholestane-3alpha,7alpha,26-triol ⇌ H+ + NADH + 3alpha,7alpha-Dihydroxy-5beta-cholestan-26-al  (cytosol)
   Genes: NC_019748_1_3754520_3757081 or NC_019748_1_3991164_3990058
   KEGG R04805; MetaNetX MNXR109129

10. 3,4-Dihydroxyphenylethyleneglycol:NAD+ oxidoreductase, EC 1.1.1.1
   NAD + 3,4-Dihydroxyphenylethyleneglycol ⇌ H+ + NADH + 3,4-Dihydroxymandelaldehyde  (cytosol)
   Genes: NC_019748_1_3754520_3757081 or NC_019748_1_3991164_3990058
   KEGG R04880; MetaNetX MNXR94833

11. acetaldehyde hydro-lyase, EC 4.2.1.112
   H2O + Ethyne → Acetaldehyde  (cytosol)
   KEGG R05380; MetaNetX MNXR109529

12. 3-Methylbutanol:NAD(P) oxidoreductase, EC 1.1.1.1
   NAD + Isoamyl alcohol ⇌ H+ + NADH + 3-Methylbutanal  (cytosol)
   Genes: NC_019748_1_3754520_3757081 or NC_019748_1_3991164_3990058
   MetaNetX MNXR95720

13. 1-hydroxymethylnaphthalene:NAD+ oxidoreductase, EC 1.1.1.1
   NAD + 1-Naphthalenemethanol ⇌ H+ + NADH + 1-Naphthaldehyde  (cytosol)
   Genes: NC_019748_1_3754520_3757081 or NC_019748_1_3991164_3990058
   KEGG R06917; MetaNetX MNXR110642

14. (2-naphthyl)methanol:NAD+ oxidoreductase, EC 1.1.1.1
   NAD + (2-Naphthyl)methanol ⇌ H+ + NADH + 2-Naphthaldehyde  (cytosol)
   Genes: NC_019748_1_3754520_3757081 or NC_019748_1_3991164_3990058
   KEGG R06927; MetaNetX MNXR110652

15. Trichloroethanol:NAD+ oxidoreductase, EC 1.1.1.1
   H+ + NADH + Chloral hydrate → H2O + NAD + Trichloroethanol  (cytosol)
   Genes: NC_019748_1_3754520_3757081 or NC_019748_1_3991164_3990058
   KEGG R07105; MetaNetX MNXR110813

16. alcophosphamide:NAD+ oxidoreductase, EC 1.1.1.1
   H+ + NADH + Aldophosphamide ⇌ NAD + Alcophosphamide  (cytosol)
   Genes: NC_019748_1_3754520_3757081 or NC_019748_1_3991164_3990058
   KEGG R08281; MetaNetX MNXR111836

17. 2-phenyl-1,3-propanediol monocarbamate:NAD+ oxidoreductase, EC 1.1.1.1
   NAD + 2-Phenyl-1,3-propanediol monocarbamate ⇌ H+ + NADH + 3-Carbamoyl-2-phenylpropionaldehyde  (cytosol)
   Genes: NC_019748_1_3754520_3757081 or NC_019748_1_3991164_3990058
   KEGG R08306; MetaNetX MNXR111858

18. 4-hydroxy-5-phenyltetrahydro-1,3-oxazin-2-one:NAD+ oxidoreductase, EC 1.1.1.1
   NAD + 4-Hydroxy-5-phenyltetrahydro-1,3-oxazin-2-one ⇌ H+ + NADH + 5-Phenyl-1,3-oxazinane-2,4-dione  (cytosol)
   Genes: NC_019748_1_3754520_3757081 or NC_019748_1_3991164_3990058
   KEGG R08310; MetaNetX MNXR111862

19. trans-3-Chloro-2-propene-1-ol:NAD+ oxidoreductase, EC 1.1.1.1
   NAD + trans-3-Chloro-2-propene-1-ol ⇌ H+ + NADH + 3-Chloroallyl aldehyde  (cytosol)
   Genes: NC_019748_1_3754520_3757081 or NC_019748_1_3991164_3990058
   KEGG R05233; MetaNetX MNXR109409

20. cis-3-Chloro-2-propene-1-ol:NAD+ oxidoreductase, EC 1.1.1.1
   NAD + cis-3-Chloro-2-propene-1-ol ⇌ H+ + NADH + cis-3-Chloroallyl aldehyde  (cytosol)
   Genes: NC_019748_1_3754520_3757081 or NC_019748_1_3991164_3990058
   KEGG R05234; MetaNetX MNXR109410

Subsystem: acetylene degradation